Sphingolipid metabolism in Bacillus cereus VD196
Subsystem of AGORA2 Bacillus cereus VD196, a genome-scale metabolic model of Bacillus cereus VD196, version 2.01. It holds 6 reactions and 9 genes.

- N-Acetyl-D-galactosaminyl-1,4-beta-N-acetylneuraminyl-2,3-alpha-D- galactosyl-1,4-beta-D-glucosylceramide + H2O <=> N-acetylneuraminate + GA2 in the cytosol. N-Acetyl-D-galactosaminyl-(N-acetylneuraminyl)-D-galactosyl-D-glucosylceramide Hydrolase, encoded by IKE_RS14205.
- beta-D-Galactosyl-1,4-beta-D-glucosylceramide + N-acetylneuraminate <=> alpha-N-acetylneuraminosyl-(2->3)-beta-D-galactosyl-(1->4)-beta-D-glucosylceramide(1-) + H2O in the cytosol. (N-Acetylneuraminyl)-D-galactosyl-D-glucosylceramide hydrolase, encoded by IKE_RS14205.
- beta-D-Galactosyl-1,4-beta-D-glucosylceramide + H2O <=> D-Galactose + D-glucosyl-N-acylsphingosine in the cytosol. beta-D-Galactosyl-1,4-beta-D-glucosylceramide galactohydrolase, encoded by IKE_RS16385 or IKE_RS16410.
- beta-D-Galactosyl-1,4-beta-D-glucosylceramide + H2O <=> beta D-Galactose + D-glucosyl-N-acylsphingosine in the cytosol. beta-D-Galactosyl-1,4-beta-D-glucosylceramide galactohydrolase, encoded by IKE_RS16410 or IKE_RS16385.
- H2O + sphingomyelin betaine => choline phosphate(1-) + N-acylsphingosine + H+ in the cytosol. Sphingomyelin Phosphodiesterase (EC 3.1.4.12), encoded by WP_001171053.1 or WP_000437457.1 or WP_016125820.1 or IKE_RS13815 or IKE_RS08535 or IKE_RS25345.
- N-acetylneuraminosyl-D-galactosyl-N-acetyl-D-galactosaminyl-(N-acetylneuraminosyl)-D-galactosyl-D-glucosylceramide dianion + H2O => N-acetylneuraminate + ganglioside GM1 in the cytosol. Sialidase, Cytosol (Neu2), encoded by IKE_RS14205.